One subsystem of AOryzifermentans (Anna-cell/mimeco), a genome-scale metabolic model of an organism or community that the file does not name: 3 reactions and 2 genes.

1. L-serine ammonia-lyase, EC 4.3.1.19, 4.2.1.16
   L-Serine -> NH3 + Pyruvate  (cytosol)
   Genes: WP_035351562.1

2. L-threonine ammonia-lyase (2-oxobutanoate-forming), EC 4.3.1.19, 4.2.1.16
   L-Threonine -> NH3 + 2-Oxobutyrate  (cytosol)
   Genes: WP_035351562.1

3. ATP:branched-chain-fatty-acid 1-phosphotransferase, EC 2.7.2.7, 2.7.2.1, 2.7.2.15, 2.7.2.14
   H+ + ATP + Isobutyrate <-> ADP + 2-Methylpropionyl phosphate  (cytosol)
   Genes: WP_089179116.1

Subsystem: L-threonine degradation I